Pathway: Glycolysis / Gluconeogenesis - Listeria monocytogenes M7 (serotype 4a)
KEGG pathway lmq00010
Organism: Listeria monocytogenes M7 (serotype 4a) (Prokaryotes > Bacteria > Bacilli > Listeria)
Derived from the reference map by orthology, which does not show that the pathway is active here.
Class: Metabolism > Carbohydrate metabolism

Glycolysis (Embden-Meyerhof pathway), glucose => pyruvate (module M00001, complete in this genome)
(1) alpha-D-Glucose => alpha-D-Glucose 6-phosphate. ATP + alpha-D-Glucose <=> ADP + alpha-D-Glucose 6-phosphate (R01786, EC 2.7.1.2). Catalysed by glucokinase: glk (LMM7_1424).
(2) alpha-D-Glucose 6-phosphate <=> D-Fructose 6-phosphate (R13199, EC 5.3.1.9). Catalysed by glucose-6-phosphate isomerase: pgi (LMM7_2411).
(3) D-Fructose 6-phosphate => D-Fructose 1,6-bisphosphate. ATP + D-Fructose 6-phosphate <=> ADP + D-Fructose 1,6-bisphosphate (R00756, EC 2.7.1.11). Catalysed by 6-phosphofructokinase 1: pfkA (LMM7_1657).
(4) D-Fructose 1,6-bisphosphate <=> Glycerone phosphate + D-Glyceraldehyde 3-phosphate (R01068, EC 4.1.2.13). Catalysed by fructose-bisphosphate aldolase, class II: gatY (LMM7_0389), LMM7_2235, LMM7_2236.
(5) Glycerone phosphate <=> D-Glyceraldehyde 3-phosphate. D-Glyceraldehyde 3-phosphate <=> Glycerone phosphate (R01015, EC 5.3.1.1). Catalysed by triosephosphate isomerase (TIM): tpiA (LMM7_0374), tpiA (LMM7_2499).
(6) D-Glyceraldehyde 3-phosphate <=> 3-Phospho-D-glyceroyl phosphate. D-Glyceraldehyde 3-phosphate + Orthophosphate + NAD+ <=> 3-Phospho-D-glyceroyl phosphate + NADH + H+ (R01061, EC 1.2.1.12). Catalysed by glyceraldehyde 3-phosphate dehydrogenase (phosphorylating): gap (LMM7_2501).
(7) 3-Phospho-D-glyceroyl phosphate <=> 3-Phospho-D-glycerate. ATP + 3-Phospho-D-glycerate <=> ADP + 3-Phospho-D-glyceroyl phosphate (R01512, EC 2.7.2.3). Catalysed by phosphoglycerate kinase: pgk (LMM7_2500).
(8) 3-Phospho-D-glycerate <=> 2-Phospho-D-glycerate. 2-Phospho-D-glycerate <=> 3-Phospho-D-glycerate (R01518, EC 5.4.2.11, 5.4.2.12). Catalysed by 2,3-bisphosphoglycerate-dependent phosphoglycerate mutase: gpmA (LMM7_2307); 2,3-bisphosphoglycerate-independent phosphoglycerate mutase: gpmM (LMM7_2498).
(9) 2-Phospho-D-glycerate <=> Phosphoenolpyruvate. 2-Phospho-D-glycerate <=> Phosphoenolpyruvate + H2O (R00658, EC 4.2.1.11). Catalysed by enolase 1/2/3: LMM7_2497.
(10) Phosphoenolpyruvate => Pyruvate. ATP + Pyruvate <=> ADP + Phosphoenolpyruvate (R00200, EC 2.7.1.40). Catalysed by pyruvate kinase: pykA (LMM7_1656).

Pyruvate oxidation, pyruvate => acetyl-CoA (module M00307, complete in this genome)
(1) Pyruvate + Thiamin diphosphate => 2-(alpha-Hydroxyethyl)thiamine diphosphate. Pyruvate + Thiamin diphosphate <=> 2-(alpha-Hydroxyethyl)thiamine diphosphate + CO2 (R00014, EC 1.2.4.1). Catalysed by pyruvate dehydrogenase E1 component subunit alpha: pdhA (LMM7_1082); pyruvate dehydrogenase E1 component subunit beta: pdhB (LMM7_1083).
(2) 2-(alpha-Hydroxyethyl)thiamine diphosphate + Enzyme N6-(lipoyl)lysine <=> [Dihydrolipoyllysine-residue acetyltransferase] S-acetyldihydrolipoyllysine + Thiamin diphosphate (R03270, EC 1.2.4.1). Catalysed by pyruvate dehydrogenase E1 component subunit alpha: pdhA; pyruvate dehydrogenase E1 component subunit beta: pdhB.
(3) [Dihydrolipoyllysine-residue acetyltransferase] S-acetyldihydrolipoyllysine <=> Acetyl-CoA + Enzyme N6-(dihydrolipoyl)lysine. Acetyl-CoA + Enzyme N6-(dihydrolipoyl)lysine <=> CoA + [Dihydrolipoyllysine-residue acetyltransferase] S-acetyldihydrolipoyllysine (R02569, EC 2.3.1.12). Catalysed by pyruvate dehydrogenase E2 component (dihydrolipoyllysine-residue acetyltransferase): pdhC (LMM7_1084).
- Alternative to steps 1-3: Pyruvate => Acetyl-CoA. Pyruvate + CoA + NAD+ <=> Acetyl-CoA + CO2 + NADH + H+ (R00209, EC 1.2.1.104). Catalysed by pyruvate dehydrogenase E1 component subunit alpha: pdhA; pyruvate dehydrogenase E1 component subunit beta: pdhB; dihydrolipoyl dehydrogenase: pdhD (LMM7_1085), lpd (LMM7_1456); pyruvate dehydrogenase E2 component (dihydrolipoyllysine-residue acetyltransferase): pdhC. Alternatively: 2 Reduced ferredoxin + Acetyl-CoA + CO2 + 2 H+ <=> 2 Oxidized ferredoxin + Pyruvate + CoA (R01196, EC 1.2.7.1). Catalysed by pyruvate-ferredoxin/flavodoxin oxidoreductase: nifJ (LMM7_0858). Alternatively: Pyruvate + CoA + Oxidized flavodoxin <=> Acetyl-CoA + CO2 + Reduced flavodoxin (R10866, EC 1.2.8.1). Catalysed by pyruvate-ferredoxin/flavodoxin oxidoreductase: nifJ.
(4) Enzyme N6-(dihydrolipoyl)lysine <=> Enzyme N6-(lipoyl)lysine. Enzyme N6-(dihydrolipoyl)lysine + NAD+ <=> Enzyme N6-(lipoyl)lysine + NADH + H+ (R07618, EC 1.8.1.4). Catalysed by dihydrolipoyl dehydrogenase: pdhD, lpd.

Further reactions
- D-Fructose 1,6-bisphosphate => D-Fructose 6-phosphate. D-Fructose 1,6-bisphosphate + H2O <=> D-Fructose 6-phosphate + Orthophosphate (R00762, EC 3.1.3.11). Catalysed by fructose-1,6-bisphosphatase III: fbp (LMM7_0859).
- alpha-D-Glucose <=> beta-D-Glucose (R01602, EC 5.1.3.3). Catalysed by aldose 1-epimerase: galM (LMM7_2518).
- beta-D-Glucose => beta-D-Glucose 6-phosphate. ATP + beta-D-Glucose <=> ADP + beta-D-Glucose 6-phosphate (R01600, EC 2.7.1.2). Catalysed by glucokinase: glk.
- alpha-D-Glucose 6-phosphate <=> beta-D-Glucose 6-phosphate (R02739, EC 5.3.1.9). Catalysed by glucose-6-phosphate isomerase: pgi.
- alpha-D-Glucose 6-phosphate <=> beta-D-Fructose 6-phosphate (R02740, EC 5.3.1.9). Catalysed by glucose-6-phosphate isomerase: pgi.
- Pyruvate <=> Phosphoenolpyruvate. ATP + Pyruvate + Orthophosphate <=> AMP + Phosphoenolpyruvate + Diphosphate (R00206, EC 2.7.9.1). Catalysed by pyruvate, orthophosphate dikinase: ppdK (LMM7_1961).
- Acetate => Acetyl-CoA. ATP + Acetate + CoA <=> AMP + Diphosphate + Acetyl-CoA (R00235, EC 6.2.1.1). Catalysed by acetyl-CoA synthetase: acs (LMM7_2831).
- (S)-Lactate <=> Pyruvate. (S)-Lactate + NAD+ <=> Pyruvate + NADH + H+ (R00703, EC 1.1.1.27). Catalysed by L-lactate dehydrogenase: LMM7_1620, ldh (LMM7_0231), LMM7_1756.
- Ethanol <=> Acetaldehyde. Ethanol + NAD+ <=> Acetaldehyde + NADH + H+ (R00754, EC 1.1.1.1). Catalysed by acetaldehyde dehydrogenase / alcohol dehydrogenase: adhE (LMM7_1726).
- D-Glucose 1-phosphate <=> alpha-D-Glucose 6-phosphate (R00959, EC 5.4.2.2). Catalysed by phosphoglucomutase: pgm (LMM7_2517).
- D-Glucose => alpha-D-Glucose 6-phosphate. Protein N(pi)-phospho-L-histidine + D-Glucose <=> Protein histidine + alpha-D-Glucose 6-phosphate (R02738, EC 2.7.1.199). Catalysed by sugar PTS system EIIA component: crr (LMM7_1054).
- Salicin => Salicin 6-phosphate. Protein N(pi)-phospho-L-histidine + Salicin <=> Protein histidine + Salicin 6-phosphate (R04394, EC 2.7.1.-). Catalysed by sugar PTS system EIIA component: crr.
- Salicin 6-phosphate => beta-D-Glucose 6-phosphate. Salicin 6-phosphate + H2O <=> Salicyl alcohol + beta-D-Glucose 6-phosphate (R05134, EC 3.2.1.86). Catalysed by 6-phospho-beta-glucosidase: chbF (LMM7_0551), chbF (LMM7_0566); 6-phospho-beta-glucosidase: bglA (LMM7_0301), ascB (LMM7_0293), bglA (LMM7_2880), bglA (LMM7_0604), bglB (LMM7_0349), bglA (LMM7_0954), LMM7_0018.
- Arbutin => Arbutin 6-phosphate. Protein N(pi)-phospho-L-histidine + Arbutin <=> Protein histidine + Arbutin 6-phosphate (R05132, EC 2.7.1.-). Catalysed by sugar PTS system EIIA component: crr.
- Arbutin 6-phosphate => beta-D-Glucose 6-phosphate. Arbutin 6-phosphate + H2O <=> Hydroquinone + beta-D-Glucose 6-phosphate (R05133, EC 3.2.1.86). Catalysed by 6-phospho-beta-glucosidase: chbF; 6-phospho-beta-glucosidase: bglA, ascB, bglB, LMM7_0018.

Modules complete in this genome
- Glycolysis, core module involving three-carbon compounds (M00002)
- Glycolysis (Embden-Meyerhof pathway), glucose => pyruvate (M00001)
- Pyruvate oxidation, pyruvate => acetyl-CoA (M00307)
